YL27 (AGStecher/OMM12-Resource): inosine-5'-phosphate biosynthesis II
Organism: an organism or community that the file does not name
5 reactions and 3 genes.

1. N6-(1,2-dicarboxyethyl)AMP AMP-lyase (fumarate-forming) (rxn00800_c0), EC 4.3.2.2
   Adenylosuccinate <-> AMP + Fumarate  (cytosol)
   Genes: QQR09962_1

2. 1-(5'-Phosphoribosyl)-5-amino-4-(N-succinocarboxamide)-imidazole AMP-lyase (rxn03136_c0), EC 4.3.2.2
   SAICAR <-> H+ + Fumarate + AICAR  (cytosol)
   Genes: QQR09962_1

3. 10-Formyltetrahydrofolate:5'-phosphoribosyl-5-amino-4-imidazolecarboxamide formyltransferase (rxn03137_c0), EC 2.1.2.3
   10-Formyltetrahydrofolate + AICAR <-> Tetrahydrofolate + FAICAR  (cytosol)
   Genes: QQR09642_1

4. IMP 1,2-hydrolase (decyclizing) (rxn00832_c0), EC 3.5.4.10
   H2O + IMP <-> FAICAR  (cytosol)
   Genes: QQR09642_1

5. 1-(5-Phosphoribosyl)-5-amino-4-carboxyimidazole:L-aspartate ligase (ADP-forming) (rxn03147_c0), EC 6.3.2.6
   ATP + L-Aspartate + 5'-Phosphoribosyl-4-carboxy-5-aminoimidazole -> H+ + ADP + Phosphate + SAICAR  (cytosol)
   Genes: QQR09960_1

Genes: QQR09962_1, QQR09642_1, QQR09960_1